One subsystem of AGORA2 Staphylococcus aureus subsp aureus 21262, a genome-scale metabolic model of Staphylococcus aureus subsp aureus 21262, version 2.01: 7 reactions and 5 genes.

reaction | equation | compartment | EC | gene rule | PMID
geranylgeranyltranstransferase | 2-trans,6-trans,10-trans-geranylgeranyl diphosphate(3-) + Isopentenyl diphosphate → all-trans-Pentaprenyl diphosphate + Diphosphate | cytosol | 2.5.1.81 | SA21262_RS09860 or SA21262_RS09870 | -
trans-pentaprenyltranstransferase | Isopentenyl diphosphate + all-trans-Pentaprenyl diphosphate → all-trans-Hexaprenyl diphosphate + Diphosphate | cytosol | 2.5.1.90 | SA21262_RS09860 or SA21262_RS09870 | -
trans-hexaprenyltranstransferase | all-trans-Hexaprenyl diphosphate + Isopentenyl diphosphate → all-trans-Heptaprenyl diphosphate + Diphosphate | cytosol | 2.5.1.30 | SA21262_RS09870 and SA21262_RS09860 | -
all-trans-Heptaprenyltransferase | all-trans-Heptaprenyl diphosphate + Isopentenyl diphosphate → all-trans-Octaprenyl diphosphate + Diphosphate | cytosol | 2.5.1.90 | - | -
2-C-methyl-D-erythritol 4-phosphate cytidylyltransferase | 2-C-methyl-D-erythritol 4-phosphate + CTP + H+ → 4-(cytidine 5-diphospho)-2-C-methyl-D-erythritol + Diphosphate | cytosol | 2.7.7.60 | SA21262_RS05975 or SA21262_RS05995 | -
4-(cytidine 5-diphospho)-2-C-methyl-D-erythritol kinase | 4-(cytidine 5-diphospho)-2-C-methyl-D-erythritol + ATP → 2-phospho-4-(cytidine 5-diphospho)-2-C-methyl-D-erythritol + ADP + H+ | cytosol | 2.7.1.148 | SA21262_RS05340 | -
prenyl transferase | Farnesyl diphosphate + 4 Isopentenyl diphosphate → all-trans-Heptaprenyl diphosphate + 4 Diphosphate | cytosol | 2.5.1.30 | - | -

Genes: SA21262_RS05340, SA21262_RS09860, SA21262_RS09870, SA21262_RS05975, SA21262_RS05995

Subsystem: Terpenoid backbone biosynthesis